Recon3D_consistent (saracardoso/Metabolic_Models): Methylglyoxal Metabolism
Organism: Homo sapiens
5 reactions and 7 genes.
The model file names no subsystems; reactions are grouped by the subsystem or pathway that their identifiers have in BiGG, VMH, KEGG or MetaCyc, so a group may be only a fragment of its pathway.

1. Aminoacetone:oxygen oxidoreductase(deaminating)(flavin-containing), EC 1.4.3.4, 1.4.3.21, 1.4.3.6
   Aminoacetone + H2O + O2 → Hydrogen peroxide + Methylglyoxal + Ammonium  (cytosol)
   Genes: AOC3

2. Aldose reductase (methylglyoxal), EC 1.1.1.-
   H+ + Methylglyoxal + NADPH → Acetol cytosol + NADP+  (cytosol)
   Genes: AKR1A1 or AKR7A2 or AKR1A1 or AKR1B1

3. Lactoylglutathione lyase, EC 4.4.1.5
   Reduced glutathione + Methylglyoxal → (R)-S-Lactoylglutathione  (cytosol)
   Genes: GLO1

4. Hydroxyacylglutathione hydrolase, EC 3.1.2.6
   H2O + (R)-S-Lactoylglutathione → Reduced glutathione + H+ + D-Lactate  (cytosol)
   Genes: HAGH or HAGHL or HAGHL

5. Methylglyoxal synthase, EC 4.2.3.3
   Dihydroxyacetone phosphate → Methylglyoxal + Phosphate  (cytosol)

Genes: AKR1A1, AKR7A2, AKR1B1, AOC3, GLO1, HAGH, HAGHL